A KEGG organism pathway
Organism: Candidatus Dehalogenimonas loeffleri (Prokaryotes > Bacteria > Chloroflexota > Dehalogenimonas)
The steps and any description are KEGG's general ones. This genome's genes are matched to them by orthology.
Only part of this genome's gene assignments is listed here.

Reactions
Acetyl-[acyl-carrier protein] + Malonyl-[acyl-carrier protein] => Acetoacetyl-[acp]. Acetyl-[acyl-carrier protein] + Malonyl-[acyl-carrier protein] <=> Acetoacetyl-[acp] + CO2 + Acyl-carrier protein (R04355, EC 2.3.1.179). Catalysed by 3-oxoacyl-[acyl-carrier-protein] synthase II: fabF (V8247_00980).
Butyryl-[acp] + Malonyl-[acyl-carrier protein] => 3-Oxohexanoyl-[acp]. Butyryl-[acp] + Malonyl-[acyl-carrier protein] <=> 3-Oxohexanoyl-[acp] + CO2 + Acyl-carrier protein (R04952, EC 2.3.1.179). Catalysed by 3-oxoacyl-[acyl-carrier-protein] synthase II: fabF.
Hexanoyl-[acp] + Malonyl-[acyl-carrier protein] => 3-Oxooctanoyl-[acp]. Hexanoyl-[acp] + Malonyl-[acyl-carrier protein] <=> 3-Oxooctanoyl-[acp] + CO2 + Acyl-carrier protein (R04957, EC 2.3.1.179). Catalysed by 3-oxoacyl-[acyl-carrier-protein] synthase II: fabF.
Octanoyl-[acp] + Malonyl-[acyl-carrier protein] => 3-Oxodecanoyl-[acp]. Octanoyl-[acp] + Malonyl-[acyl-carrier protein] <=> 3-Oxodecanoyl-[acp] + CO2 + Acyl-carrier protein (R04960, EC 2.3.1.179). Catalysed by 3-oxoacyl-[acyl-carrier-protein] synthase II: fabF.
Decanoyl-[acp] + Malonyl-[acyl-carrier protein] => 3-Oxododecanoyl-[acp]. Decanoyl-[acp] + Malonyl-[acyl-carrier protein] <=> 3-Oxododecanoyl-[acp] + CO2 + Acyl-carrier protein (R04963, EC 2.3.1.179). Catalysed by 3-oxoacyl-[acyl-carrier-protein] synthase II: fabF.
Dodecanoyl-[acyl-carrier protein] + Malonyl-[acyl-carrier protein] => 3-Oxotetradecanoyl-[acp]. Dodecanoyl-[acyl-carrier protein] + Malonyl-[acyl-carrier protein] <=> 3-Oxotetradecanoyl-[acp] + CO2 + Acyl-carrier protein (R04726, EC 2.3.1.179). Catalysed by 3-oxoacyl-[acyl-carrier-protein] synthase II: fabF.
Tetradecanoyl-[acp] + Malonyl-[acyl-carrier protein] => 3-Oxohexadecanoyl-[acp]. Tetradecanoyl-[acp] + Malonyl-[acyl-carrier protein] <=> 3-Oxohexadecanoyl-[acp] + CO2 + Acyl-carrier protein (R04968, EC 2.3.1.179). Catalysed by 3-oxoacyl-[acyl-carrier-protein] synthase II: fabF.
Malonyl-CoA => Malonyl-[acyl-carrier protein]. Malonyl-CoA + Acyl-carrier protein <=> CoA + Malonyl-[acyl-carrier protein] (R01626, EC 2.3.1.39). Catalysed by [acyl-carrier-protein] S-malonyltransferase: fabD (V8247_06130).
Hexadecanoyl-[acp] => 3-Oxostearoyl-[acp]. Hexadecanoyl-[acp] + Malonyl-[acyl-carrier protein] <=> 3-Oxostearoyl-[acp] + Acyl-carrier protein + CO2 (R07762, EC 2.3.1.179). Catalysed by 3-oxoacyl-[acyl-carrier-protein] synthase II: fabF.

The pathway described above: Fatty acid metabolism - Candidatus Dehalogenimonas loeffleri
KEGG pathway dlf01212
Class: Pathway map
